Folate Metabolism in Borreliella burgdorferi B31
Subsystem of Borrelia_burgdorferi_B31_SEED_model (dengxiao01/model_contorl), a genome-scale metabolic model of Borreliella burgdorferi B31. It holds 3 reactions and 1 gene.
The model file names no subsystems; reactions are grouped by the subsystem or pathway that their identifiers have in BiGG, VMH, KEGG or MetaCyc, so a group may be only a fragment of its pathway.

1. mnxr188454c3, EC 1.5.1.15, 3.5.4.9
   (6S)-10-formyltetrahydrofolate + H(+) ⇌ 5,10-methenyltetrahydrofolate + H2O  (cytoplasm)
   Genes: peg.410
   Rhea 23700, 23701; KEGG R01655; MetaNetX MNXR188454

2. mnxr188456c3, EC 1.5.1.15, 1.5.1.5
   (6R)-5,10-methylene-5,6,7,8-tetrahydrofolate + NADP(+) ⇌ 5,10-methenyltetrahydrofolate + NADPH  (cytoplasm)
   Genes: peg.410
   Rhea 22812, 22813; KEGG R01220; MetaNetX MNXR188456

3. mnxr191099c3, EC 6.3.4.3
   (6S)-10-formyltetrahydrofolate + ADP + phosphate ⇌ (6S)-5,6,7,8-tetrahydrofolate + formate + ATP  (cytoplasm)
   Rhea 20221, 20222; KEGG R00943; MetaNetX MNXR191099